Cardiolipin Biosynthesis CL(i-12:0/i-15:0/i-17:0/i-20:0) (SMP0052244, PW053152)

Organism: Homo sapiens
Category: Metabolite Pathway / Disease

Summary
Cardiolipin (CL) is an important component of the inner mitochondrial membrane where it constitutes about 20% of the total lipid composition. It is essential for the optimal function of numerous enzymes that are involved in mitochondrial energy metabolism. (Wikipedia) Cardiolipin biosynthesis occurs mainly in the mitochondria, but there also exists an alternative synthesis route for CDP-diacylglycerol that takes place in the endoplasmic reticulum. This second route may supplement this pathway. All membrane-localized enzymes are coloured dark green in the image. First, dihydroxyacetone phosphate (or glycerone phosphate) from glycolysis is used by the cytosolic enzyme glycerol-3-phosphate dehydrogenase [NAD(+)] to synthesize sn-glycerol 3-phosphate. Second, the mitochondrial outer membrane enzyme glycerol-3-phosphate acyltransferase esterifies an acyl-group to the sn-1 position of sn-glycerol 3-phosphate to form 1-acyl-sn-glycerol 3-phosphate (lysophosphatidic acid or LPA). Third, the enzyme 1-acyl-sn-glycerol-3-phosphate acyltransferase converts LPA into phosphatidic acid (PA or 1,2-diacyl-sn-glycerol 3-phosphate) by esterifying an acyl-group to the sn-2 position of the glycerol backbone. PA is then transferred to the inner mitochondrial membrane to continue cardiolipin synthesis. Fourth, magnesium-dependent phosphatidate cytidylyltransferase catalyzes the conversion of PA into CDP-diacylglycerol. Fifth, CDP-diacylglycerol--glycerol-3-phosphate 3-phosphatidyltransferase synthesizes phosphatidylglycerophosphate (PGP). Sixth, phosphatidylglycerophosphatase and protein-tyrosine phosphatase dephosphorylates PGP to form phosphatidylglycerol (PG). Last, cardiolipin synthase catalyzes the synthesis of cardiolipin by transferring a phosphatidyl group from a second CDP-diacylglycerol to PG. It requires a divalent metal cation cofactor. Newly synthesized cardiolipins undergo remodeling, a process carried out by the enzyme tafazzin. A mutated tafazzin gene disrupts this post-synthetic remodeling and causes Barth syndrome (BTHS), an X-linked human disease (PMID: 16973164). BTHS patients seem to lack acyl specificity and consequently, many potential cardiolipin species can exist (PMID: 16226238).

Reactions
1. NADH + Dihydroxyacetone phosphate + Hydrogen Ion => NAD + Glycerol 3-phosphate; catalyst: Glycerol-3-phosphate dehydrogenase [NAD(+)], cytoplasmic (GPD1)
2. Isododecanoyl-CoA + Glycerol 3-phosphate => Coenzyme A + LPA(i-12:0/0:0); catalyst: Glycerol-3-phosphate acyltransferase 1, mitochondrial (GPAM)
3. LPA(i-12:0/0:0) + Isopentadecanoyl-CoA => Coenzyme A + PA(i-12:0/i-15:0); catalyst: 1-acyl-sn-glycerol-3-phosphate acyltransferase epsilon (AGPAT5)
4. Cytidine triphosphate + PA(i-12:0/i-15:0) => Pyrophosphate + CDP-DG(i-12:0/i-15:0); catalyst: Phosphatidate cytidylyltransferase 2 (CDS2); EC 2.7.7.41
5. Glycerol 3-phosphate + CDP-DG(i-12:0/i-15:0) => PGP(i-12:0/i-15:0) + Cytidine monophosphate; catalyst: CDP-diacylglycerol--glycerol-3-phosphate 3-phosphatidyltransferase, mitochondrial (PGS1); EC 2.7.8.5
6. PGP(i-12:0/i-15:0) + Water => PG(i-12:0/i-15:0) + Phosphate; catalyst: Phosphatidylglycerophosphatase and protein-tyrosine phosphatase 1 (PTPMT1)
7. PG(i-12:0/i-15:0) + CDP-DG(i-17:0/i-20:0) => Cytidine monophosphate + CL(i-12:0/i-15:0/i-17:0/i-20:0); catalyst: Cardiolipin synthase (CRLS1)

Linked pathways
Glycolysis via Dihydroxyacetone phosphate

Proteins
Phosphatidate cytidylyltransferase 2 (CDS2, O95674); Cardiolipin synthase (CRLS1, Q9UJA2); CDP-diacylglycerol--glycerol-3-phosphate 3-phosphatidyltransferase, mitochondrial (PGS1, Q32NB8); Glycerol-3-phosphate acyltransferase 1, mitochondrial (GPAM, Q9HCL2); Glycerol-3-phosphate dehydrogenase [NAD(+)], cytoplasmic (GPD1, P21695); Phosphatidylglycerophosphatase and protein-tyrosine phosphatase 1 (PTPMT1, Q8WUK0); 1-acyl-sn-glycerol-3-phosphate acyltransferase epsilon (AGPAT5, Q9NUQ2)

Metabolites
CDP-DG(i-12:0/i-15:0); CDP-DG(i-17:0/i-20:0); CL(i-12:0/i-15:0/i-17:0/i-20:0); Coenzyme A; Cytidine monophosphate; Cytidine triphosphate; Dihydroxyacetone phosphate; Glycerol 3-phosphate; Hydrogen Ion; Isododecanoyl-CoA; Isopentadecanoyl-CoA; LPA(i-12:0/0:0); NAD; NADH; PA(i-12:0/i-15:0); PG(i-12:0/i-15:0); PGP(i-12:0/i-15:0); Phosphate; Pyrophosphate; Water

References
PMID 16678169, PMID 21173190, PMID 22409430, PMID 18238778, PMID 16460752, PMID 24549054, PMID 7772607, PMID 14702039, PMID 17974005